# Aminoacyl-tRNA biosynthesis - Rhodococcus sp. WB1
KEGG pathway rhow00970
Organism: Rhodococcus sp. WB1 (Prokaryotes > Bacteria > Actinomycetota > Rhodococcus)
Derived from the reference map by orthology, which does not show that the pathway is active here.
Class: Genetic Information Processing > Translation

Reactions
- L-Asparaginyl-tRNA(Asn) => L-Aspartyl-tRNA(Asn). L-Asparaginyl-tRNA(Asn) + L-Glutamate + Orthophosphate + ADP <=> L-Aspartyl-tRNA(Asn) + L-Glutamine + ATP + H2O (R04212, EC 6.3.5.6). Catalysed by aspartyl-tRNA(Asn)/glutamyl-tRNA(Gln) amidotransferase subunit A: A4U64_06460, A4U64_14995, A4U64_22930.
- Glutaminyl-tRNA => L-Glutamyl-tRNA(Gln). Glutaminyl-tRNA + L-Glutamate + Orthophosphate + ADP <=> L-Glutamyl-tRNA(Gln) + L-Glutamine + ATP + H2O (R03905, EC 6.3.5.7). Catalysed by aspartyl-tRNA(Asn)/glutamyl-tRNA(Gln) amidotransferase subunit A: A4U64_06460, A4U64_14995, A4U64_22930.
- L-Glutamate => L-Glutamyl-tRNA(Glu). tRNA(Glu) + L-Glutamate + ATP <=> L-Glutamyl-tRNA(Glu) + Diphosphate + AMP (R05578, EC 6.1.1.17). Catalysed by glutamyl-tRNA synthetase: A4U64_08400, A4U64_22780.

Other genes on the map
- A4U64_07965: tRNA-Ala [K14218]
- A4U64_07970: tRNA-Ala [K14218]
- A4U64_17540: tRNA-Ala [K14218]
- A4U64_24430: tRNA-Ala [K14218]
- A4U64_13990: tRNA-Arg [K14219]
- A4U64_14530: tRNA-Arg [K14219]
- A4U64_17955: tRNA-Arg [K14219]
- A4U64_22990: tRNA-Arg [K14219]
- A4U64_08770: tRNA-Asn [K14220]
- A4U64_19175: tRNA-Asp [K14221]
- A4U64_19185: tRNA-Asp [K14221]
- A4U64_12300: tRNA-Cys [K14222]
- A4U64_08405: tRNA-Gln [K14223]
- A4U64_17220: tRNA-Gln [K14223]
- A4U64_08410: tRNA-Glu [K14224]
- A4U64_08415: tRNA-Glu [K14224]
- A4U64_19190: tRNA-Glu [K14224]
- A4U64_03010: tRNA-Gly [K14225]
- A4U64_12295: tRNA-Gly [K14225]
- A4U64_12310: tRNA-Gly [K14225]
- A4U64_12320: tRNA-Gly [K14225]
- A4U64_13805: tRNA-Gly [K14225]
- A4U64_14130: tRNA-His [K14226]
- A4U64_24435: tRNA-Ile [K14227]
- A4U64_10065: tRNA-Leu [K14228]
- A4U64_11295: tRNA-Leu [K14228]
- A4U64_11300: tRNA-Leu [K14228]
- A4U64_16960: tRNA-Leu [K14228]
- A4U64_24285: tRNA-Leu [K14228]
- A4U64_14145: tRNA-Lys [K14229]
- A4U64_19200: tRNA-Lys [K14229]
- A4U64_00375: tRNA-Met [K14230]
- A4U64_05705: tRNA-Met [K14230]
- A4U64_07860: tRNA-Met [K14230]
- A4U64_08775: tRNA-Met [K14230]
- A4U64_19180: tRNA-Phe [K14231]
- A4U64_10610: tRNA-Pro [K14232]
- A4U64_13800: tRNA-Pro [K14232]
- A4U64_21635: tRNA-Pro [K14232]
- A4U64_22710: tRNA-Ser [K14233]
- A4U64_22910: tRNA-Ser [K14233]
- A4U64_22995: tRNA-Ser [K14233]
- A4U64_23090: tRNA-Ser [K14233]
- A4U64_05700: tRNA-Thr [K14234]
- A4U64_20265: tRNA-Thr [K14234]
- A4U64_05725: tRNA-Trp [K14235]
- A4U64_05695: tRNA-Tyr [K14236]
- A4U64_08900: tRNA-Val [K14237]
- A4U64_12290: tRNA-Val [K14237]
- A4U64_12305: tRNA-Val [K14237]
- A4U64_12315: tRNA-Val [K14237]
- A4U64_12325: tRNA-Val [K14237]
- A4U64_08295: aspartyl/glutamyl-tRNA amidotransferase subunit
- A4U64_08325: aspartyl/glutamyl-tRNA amidotransferase subunit
- A4U64_08290: asparaginyl/glutamyl-tRNA amidotransferase subunit
